Retinol metabolism in Megasphaera sp. UPII 135-E
Subsystem of Megasphaera_sp__UPII_135-E_SEED_model (LuisSoares/MMinte), a genome-scale metabolic model of Megasphaera sp. UPII 135-E. It holds 4 reactions and 5 genes.
The model file names no subsystems; reactions are grouped by the subsystem or pathway that their identifiers have in BiGG, VMH, KEGG or MetaCyc, so a group may be only a fragment of its pathway.

reaction | equation | compartment | EC | gene rule | PMID
Palmitoyl-CoA:retinol O-acyltransferase | Palmitoyl-CoA + Retinol <-> CoA + Retinol palmitate | cytosol_0 | 2.3.1.76 | fig|1000569.4.peg.966 or RefSeq.1000569.4.NZ_AFUG01000034.CDS.26.1057.rev | -
Acyl-CoA:retinol O-acyltransferase | Retinol + Acyl-CoA <-> CoA + H+ + Retinyl ester | cytosol_0 | 2.3.1.76 | fig|1000569.4.peg.966 or RefSeq.1000569.4.NZ_AFUG01000034.CDS.26.1057.rev | -
Retinol:NAD+ oxidoreductase | NAD + Retinol <-> NADH + H+ + Retinal | cytosol_0 | 1.1.1.1, 1.1.1.105 | fig|1000569.4.peg.366 or fig|1000569.4.peg.1437 or fig|1000569.4.peg.365 | -
Palmitoyl-CoA:retinol O-acyltransferase | Palmitoyl-CoA + 11-cis-Retinol <-> CoA + 11-cis-Retinyl palmitate | cytosol_0 | 2.3.1.76 | fig|1000569.4.peg.966 or RefSeq.1000569.4.NZ_AFUG01000034.CDS.26.1057.rev | -